Carbon fixation in photosynthetic organisms in Streptomyces venezuelae (strain ATCC 10712 / CBS 650.69 / DSM 40230 / JCM 4526 / NBRC 13096 / PD 04745)
Subsystem of Path2Models BMID000000142204, a genome-scale metabolic model of Streptomyces venezuelae (strain ATCC 10712 / CBS 650.69 / DSM 40230 / JCM 4526 / NBRC 13096 / PD 04745). It holds 19 reactions and 23 genes.
The model assigns no subsystems; reactions are grouped by the KEGG pathway of their KEGG reaction, so a group may be only a fragment of its pathway. Arrows are two-way because the pipeline did not curate directions.

reaction | equation | compartment | EC | gene rule | PMID
MNXR2184_i: D-fructose-1,6-bisphosphate D-glyceraldehyde-3-phosphate-lyase (glycerone-phosphate-forming) | D-fructofuranose 1,6-bisphosphate(4-) <-> D-glyceraldehyde 3-phosphate + glycerone phosphate | intracellular | 4.1.2.13 | SVEN_3414 or SVEN_5126 or SVEN_7329 | -
MNXR2549_i: D-glyceraldehyde-3-phosphate:NAD+ oxidoreductase (phosphorylating) | H(+) + NADH(2-) + 3-phosphonato-D-glyceroyl phosphate(4-) <-> D-glyceraldehyde 3-phosphate + NAD(+) + phosphate | intracellular | 1.2.1.12, 1.2.1.13, 1.2.1.59 | SVEN_0459 or SVEN_1576 or SVEN_7344 | -
MNXR5115_i: D-glyceraldehyde-3-phosphate aldose-ketose-isomerase | glycerone phosphate <-> D-glyceraldehyde 3-phosphate | intracellular | 5.3.1.1 | SVEN_1574 | -
MNXR56324_i: Sedoheptulose-7-phosphate:D-glyceraldehyde-3-phosphate glycolaldehyde transferase | sedoheptulose 7-phosphate(2-) + D-glyceraldehyde 3-phosphate <-> D-xylulose 5-phosphate(2-) + D-ribose 5-phosphate | intracellular | 2.2.1.1 | SVEN_1564 | -
MNXR55894_i: D-ribose-5-phosphate aldose-ketose-isomerase | D-ribulose 5-phosphate(2-) <-> D-ribose 5-phosphate | intracellular | 5.3.1.20, 5.3.1.6 | SVEN_2410 | -
MNXR4653_i: D-Ribulose-5-phosphate 3-epimerase | D-xylulose 5-phosphate(2-) <-> D-ribulose 5-phosphate(2-) | intracellular | 5.1.3.1 | SVEN_1061 | -
MNXR35646_i: D-Fructose 6-phosphate:D-glyceraldehyde-3-phosphate glycolaldehyde transferase | D-xylulose 5-phosphate(2-) + D-erythrose 4-phosphate(2-) <-> D-glyceraldehyde 3-phosphate + beta-D-fructofuranose 6-phosphate(2-) | intracellular | 2.2.1.1 | SVEN_1564 | -
MNXR2550_i: D-glyceraldehyde-3-phosphate:NADP+ oxidoreductase (phosphorylating) | H(+) + 3-phosphonato-D-glyceroyl phosphate(4-) + NADPH <-> NADP(+) + D-glyceraldehyde 3-phosphate + phosphate | intracellular | 1.2.1.13, 1.2.1.59 | SVEN_0459 or SVEN_1576 or SVEN_7344 | -
MNXR3468_i: (S)-malate:NADP+ oxidoreductase | H(+) + oxaloacetate + NADPH <-> NADP(+) + (S)-malate | intracellular | 1.1.1.299, 1.1.1.82 | SVEN_4498 | -
MNXR3464_i: (S)-malate:NAD+ oxidoreductase | H(+) + NADH(2-) + oxaloacetate <-> NAD(+) + (S)-malate | intracellular | 1.1.1.299, 1.1.1.37, 1.1.1.38 | SVEN_4498 | -
MNXR3470_i: (S)-malate:NAD+ oxidoreductase (decarboxylating) | NAD(+) + (S)-malate <-> NADH(2-) + CO(2) + pyruvate | intracellular | 1.1.1.38, 1.1.1.39, 1.1.1.40, 4.1.1.3 | SVEN_2718 or SVEN_4951 | -
MNXR4381_i: phosphate:oxaloacetate carboxy-lyase (adding phosphate;phosphoenolpyruvate-forming) | H(+) + oxaloacetate + phosphate <-> CO(2) + H2O + phosphoenolpyruvate | intracellular | 4.1.1.31 | SVEN_2951 or SVEN_4658 | -
MNXR4383_i: ATP:oxaloacetate carboxy-lyase (transphosphorylating;phosphoenolpyruvate-forming) | CO(2) + ADP + phosphoenolpyruvate <-> ATP + oxaloacetate | intracellular | 4.1.1.49 | SVEN_2951 or SVEN_4658 | -
MNXR32641_i: L-Aspartate:2-oxoglutarate aminotransferase | oxaloacetate + L-glutamate <-> 2-oxoglutarate + L-aspartate(1-) | intracellular | 2.6.1.1 | SVEN_1613 or SVEN_4664 | -
MNXR32635_i: L-Alanine:2-oxoglutarate aminotransferase | pyruvate + L-glutamate <-> 2-oxoglutarate + L-alanine zwitterion | intracellular | 2.6.1.2 | SVEN_1613 or SVEN_4664 or SVEN_1407 | -
MNXR4389_i: ATP:pyruvate,phosphate phosphotransferase | pyruvate + ATP + phosphate <-> H(+) + diphosphate(3-) + AMP + phosphoenolpyruvate | intracellular | 2.7.9.1 | SVEN_2286 | -
MNXR39683_i: D-Fructose-1,6-bisphosphate 1-phosphohydrolase | H2O + D-fructofuranose 1,6-bisphosphate(4-) <-> beta-D-fructofuranose 6-phosphate(2-) + phosphate | intracellular | 3.1.3.11 | SVEN_4716 or SVEN_0823 or SVEN_5078 | -
MNXR2186_i: Sedoheptulose 1,7-bisphosphate D-glyceraldehyde-3-phosphate-lyase | D-erythrose 4-phosphate(2-) + glycerone phosphate <-> sedoheptulose 1,7-bisphosphate(4-) | intracellular | 4.1.2.-, 4.1.2.13 | SVEN_3414 or SVEN_5126 or SVEN_7329 | -
MNXR4189_i: ATP:3-phospho-D-glycerate 1-phosphotransferase | 3-phosphonato-D-glyceroyl phosphate(4-) + ADP <-> 3-phospho-D-glycerate + ATP | intracellular | 2.7.2.3 | SVEN_1575 | -